One subsystem of Path2Models BMID000000140956, a genome-scale metabolic model of Pseudomonas mendocina (strain NK-01): 2 reactions and 3 genes.
The model assigns no subsystems; reactions are grouped by the KEGG pathway of their KEGG reaction, so a group may be only a fragment of its pathway. Arrows are two-way because the pipeline did not curate directions.

1. 1-hydroxymethylnaphthalene:NAD+ oxidoreductase, EC 1.1.1.1
   H(+) + NADH(2-) + 1-naphthaldehyde <=> (1-naphthyl)methanol + NAD(+)  (intracellular)
   Genes: MDS_0117 or MDS_2843 or MDS_3305

2. (2-naphthyl)methanol:NAD+ oxidoreductase, EC 1.1.1.1, 1.1.1.90
   H(+) + NADH(2-) + 2-naphthaldehyde <=> (2-naphthyl)methanol + NAD(+)  (intracellular)
   Genes: MDS_0117 or MDS_2843 or MDS_3305

Genes: MDS_0117, MDS_2843, MDS_3305

Subsystem: Naphthalene degradation